One subsystem of Klebsiella_variicola_Metacyc (JunGeng/Microbiota-D3), a genome-scale metabolic model of Klebsiella variicola: 3 reactions and 7 genes.

1. 3-phospho-L-serine phosphatase;3-phosphoserine phosphatase;L-3-phosphoserine phosphatase, EC 3.1.3.3
   3-phospho-L-serine + H2O → phosphate + L-serine  (system)
   Genes: WP_008807296.1 or WP_016160266.1 or WP_016160365.1

2. phosphoserine transaminase;phosphoserine aminotransferase;3-phosphoserine aminotransferase, EC 2.6.1.52
   2-oxoglutarate + 3-phospho-L-serine ⇌ 3-phosphooxypyruvate + L-glutamate  (system)
   Genes: WP_012542320.1

3. D-3-phosphoglycerate dehydrogenase, EC 1.1.1.95
   3-phospho-D-glycerate + NAD+ ⇌ 3-phosphooxypyruvate + NADH + H+  (system)
   Genes: WP_002894255.1 or WP_008806168.1 or WP_008806446.1

Subsystem: L-serine biosynthesis I